# Carbon metabolism - Pseudoalteromonas sp. CuT4-3
KEGG pathway pscu01200
Organism: Pseudoalteromonas sp. CuT4-3 (Prokaryotes > Bacteria > other Gammaproteobacteria > Pseudoalteromonas)
Genes are placed on KEGG's reference pathway by orthology. The organism may not use every step.
Only part of this genome's gene assignments is listed here.
Class: Pathway map

[Glycine cleavage system (module M00621, partly present)]
1. Glycine + Lipoylprotein => [Protein]-S8-aminomethyldihydrolipoyllysine + CO2. Reaction R03425.
2. [Protein]-S8-aminomethyldihydrolipoyllysine + Tetrahydrofolate <=> Dihydrolipoylprotein + 5,10-Methylenetetrahydrofolate + Ammonia (R04125, EC 2.1.2.10). Catalysed by glycine cleavage system T protein (aminomethyltransferase): gcvT (VOI46_13585).
3. Dihydrolipoylprotein => Lipoylprotein. Dihydrolipoylprotein + NAD+ <=> Lipoylprotein + NADH + H+ (R03815, EC 1.8.1.4). Catalysed by dihydrolipoyl dehydrogenase: lpdA (VOI46_14475).
4. From the substrate of step 2: Glycine + Tetrahydrofolate => Ammonia + 5,10-Methylenetetrahydrofolate. Glycine + Tetrahydrofolate + NAD+ <=> 5,10-Methylenetetrahydrofolate + Ammonia + CO2 + NADH + H+ (R01221, EC 1.4.1.27). Catalysed by dihydrolipoyl dehydrogenase: lpdA; glycine cleavage system T protein (aminomethyltransferase): gcvT.

[Further reactions]
- Acetyl-CoA => Malonyl-CoA. ATP + Acetyl-CoA + HCO3- <=> ADP + Orthophosphate + Malonyl-CoA (R00742, EC 6.4.1.2). Catalysed by acetyl-CoA carboxylase, biotin carboxylase subunit: accC (VOI46_15155).
- Succinate <=> Succinyl-CoA. ATP + Succinate + CoA <=> ADP + Orthophosphate + Succinyl-CoA (R00405, EC 6.2.1.5). Catalysed by succinyl-CoA synthetase alpha subunit: sucD (VOI46_08430); succinyl-CoA synthetase beta subunit: sucC (VOI46_08435).
- D-Glyceraldehyde 3-phosphate + Glycerone phosphate <=> D-Fructose 1,6-bisphosphate. D-Fructose 1,6-bisphosphate <=> Glycerone phosphate + D-Glyceraldehyde 3-phosphate (R01068, EC 4.1.2.13). Catalysed by fructose-bisphosphate aldolase, class II: fba (VOI46_13150).
- D-Erythrose 4-phosphate + Glycerone phosphate => Sedoheptulose 1,7-bisphosphate. Sedoheptulose 1,7-bisphosphate <=> Glycerone phosphate + D-Erythrose 4-phosphate (R01829, EC 4.1.2.13). Catalysed by fructose-bisphosphate aldolase, class II: fba.
- Phosphoenolpyruvate => Pyruvate. ATP + Pyruvate <=> ADP + Phosphoenolpyruvate (R00200, EC 2.7.1.40). Catalysed by pyruvate kinase: pyk (VOI46_07420).
- Acetate => Acetyl-CoA. ATP + Acetate + CoA <=> AMP + Diphosphate + Acetyl-CoA (R00235, EC 6.2.1.1). Catalysed by acetyl-CoA synthetase: acs (VOI46_12570).
- Citrate <=> Isocitrate (R01324, EC 4.2.1.3). Catalysed by aconitate hydratase 2 / 2-methylisocitrate dehydratase: acnB (VOI46_01210).
- 2-Methylcitrate => 2-Methyl-trans-aconitate. 2-Methylcitrate <=> 2-Methyl-trans-aconitate + H2O (R11263, EC 4.2.1.117). Catalysed by 2-methylcitrate dehydratase (2-methyl-trans-aconitate forming): acnD (VOI46_06855).
- (Z)-But-2-ene-1,2,3-tricarboxylate <=> (2S,3R)-3-Hydroxybutane-1,2,3-tricarboxylate. (2S,3R)-3-Hydroxybutane-1,2,3-tricarboxylate <=> (Z)-But-2-ene-1,2,3-tricarboxylate + H2O (R04425, EC 4.2.1.99). Catalysed by aconitate hydratase 2 / 2-methylisocitrate dehydratase: acnB.
- Pyruvate => Acetyl-CoA. Pyruvate + CoA + NAD+ <=> Acetyl-CoA + CO2 + NADH + H+ (R00209, EC 1.2.1.104). Catalysed by pyruvate dehydrogenase E1 component: aceE (VOI46_14485); dihydrolipoyl dehydrogenase: lpdA.
- 2-Oxoglutarate => Succinyl-CoA. 2-Oxoglutarate + CoA + NAD+ <=> Succinyl-CoA + CO2 + NADH + H+ (R08549, EC 1.2.1.105). Catalysed by dihydrolipoyl dehydrogenase: lpdA.
- L-Serine => Ammonia + Pyruvate. L-Serine <=> Pyruvate + Ammonia (R00220, EC 4.3.1.19). Catalysed by threonine dehydratase: ilvA (VOI46_01540).
